One subsystem of new_model_v2 (LewisLabUCSD/celegans_reconciliation), a genome-scale metabolic model of an organism or community that the file does not name: 3 reactions and 3 genes.

1. Acetyl-CoA:carbon-dioxide ligase (ADP-forming); biotin-carboxyl-carrier-protein:carbon-dioxide ligase (ADP-forming)
   ATP + Acetyl-CoA + Bicarbonate <=> ADP + H+ + Phosphate + Malonyl-CoA  (cytosol)
   Genes: T28F3.5 or W09B6.1

2. fatty acid synthetase (palmitate, n-C16:0)
   20 H+ + 14 Nicotinamide adenine dinucleotide phosphate - reduced + Acetyl-CoA + 7 Malonyl-CoA => 6 H2O + 7 CO2 + 14 Nicotinamide adenine dinucleotide phosphate + 8 Coenzyme A + Hexadecanoate (n-C16:0)  (cytosol)
   Genes: F32H2.5

3. fatty acid synthetase (n-C14:0)
   17 H+ + 12 Nicotinamide adenine dinucleotide phosphate - reduced + Acetyl-CoA + 6 Malonyl-CoA => 5 H2O + 6 CO2 + 12 Nicotinamide adenine dinucleotide phosphate + 7 Coenzyme A + tetradecanoate (n-C14:0)  (cytosol)
   Genes: F32H2.5

Subsystem: Fatty acid biosynthesis